Pyrimidine metabolism in Pyramidobacter piscolens W5455
Subsystem of EMBL GEMs Pyramidobacter piscolens W5455, a genome-scale metabolic model of Pyramidobacter piscolens W5455. It holds 3 reactions and 3 genes.
The model file names no subsystems; reactions are grouped by the subsystem or pathway that their identifiers have in BiGG, VMH, KEGG or MetaCyc, so a group may be only a fragment of its pathway.

- DCMP + H+ + H2O ⇌ DUMP + Ammonium in the cytosol. DCMP deaminase (EC 3.5.4.12), encoded by WP_009164135.1.
- DUMP + H+ + 5,10-Methylenetetrahydrofolate + Nicotinamide adenine dinucleotide phosphate - reduced → DTMP + Nicotinamide adenine dinucleotide phosphate + 5,6,7,8-Tetrahydrofolate in the cytosol. Thymidylate synthase (FAD dependent) (EC 2.1.1.148), encoded by thyX.
- ITP + Uridine → H+ + IDP + UMP in the cytosol. Uridine kinase (ITP:Uridine) (EC 2.7.1.48), encoded by MWL86_RS09450.

Genes: WP_009164135.1, thyX, MWL86_RS09450